Fatty acid elongation in an organism or community that the file does not name
Subsystem of bin26_SPAdes_re-assembly_contigs.fa_assembly.RAST.mdl (vicru93/Community-scale-metabolic-modelling-in-AD), a genome-scale metabolic model of an organism or community that the file does not name. It holds 6 reactions.
The model file names no subsystems; reactions are grouped by the subsystem or pathway that their identifiers have in BiGG, VMH, KEGG or MetaCyc, so a group may be only a fragment of its pathway.

reaction | equation | compartment | EC | gene rule | PMID
(S)-3-Hydroxyhexadecanoyl-CoA hydro-lyase | H2O + (2E)-Hexadecenoyl-CoA => (S)-3-Hydroxyhexadecanoyl-CoA | cytosol | 4.2.1.17, 4.2.1.74 | - | -
(S)-3-Hydroxyhexadecanoyl-CoA:NAD+ oxidoreductase | (S)-3-Hydroxyhexadecanoyl-CoA + NAD => 3-Oxopalmitoyl-CoA + NADH + H+ | cytosol | 1.1.1.211, 1.1.1.35 | - | -
myristoyl-CoA:acetylCoA C-myristoyltransferase | CoA + 3-Oxopalmitoyl-CoA => Acetyl-CoA + Myristoyl-CoA | cytosol | 2.3.1.16, 2.3.1.155 | - | -
fatty acyl-CoA synthase (n-C8:0CoA), lumped reaction | 6 NADPH + Acetyl-CoA + 9 H+ + 3 Malonyl-CoA => 3 H2O + 6 NADP + 3 CoA + 3 CO2 + Octanoyl-CoA | cytosol | - | - | -
fatty acyl-CoA synthase (n-C10:0CoA) | 2 NADPH + 3 H+ + Malonyl-CoA + Octanoyl-CoA => H2O + 2 NADP + CoA + CO2 + Decanoyl-CoA | cytosol | - | - | -
Palmitoyl-CoA hydrolase | H2O + Palmitoyl-CoA => CoA + H+ + Palmitate | cytosol | 3.1.2.22, 3.1.2.2 | - | -